One subsystem of Gut microbiome atlas model msp_0086, a genome-scale metabolic model of [Clostridium] symbiosum (metagenomic species pangenome msp_0086): 8 reactions.
The model file names no subsystems; reactions are grouped by the subsystem or pathway that their identifiers have in BiGG, VMH, KEGG or MetaCyc, so a group may be only a fragment of its pathway.

1. Taurocholate amidohydrolase, EC 3.5.1.24
   H2O + Taurocholate ⇌ Taurine + Cholate  (cytosol)

2. chenodeoxycholoyltaurine amidohydrolase, EC 3.5.1.24, 3.5.1.74
   H2O + Taurochenodeoxycholate ⇌ Taurine + Chenodiol  (cytosol)

3. Glycochenodeoxycholate amidohydrolase, EC 3.5.1.24
   H2O + Glycochenodeoxycholate ⇌ Glycine + Chenodiol  (cytosol)

4. Glycocholate amidohydrolase, EC 3.5.1.24
   H2O + Glycocholate ⇌ Glycine + Cholate  (cytosol)

5. 3alpha,7alpha-Dihydroxy-5beta-cholestane:NAD+ oxidoreductase, EC 1.1.1.50, 1.1.1.53
   NADH + H+ + 7alpha-Hydroxy-5beta-cholestan-3-one → NAD + 5beta-Cholestane-3alpha,7alpha-diol  (cytosol)

6. 3alpha,7alpha-Dihydroxy-5beta-cholestane:NADP+ oxidoreductase, EC 1.1.1.50, 1.1.1.53
   NADPH + H+ + 7alpha-Hydroxy-5beta-cholestan-3-one → NADP + 5beta-Cholestane-3alpha,7alpha-diol  (cytosol)

7. 3alpha,7alpha,12alpha-Trihydroxy-5beta-cholestane:NAD+, EC 1.1.1.50, 1.1.1.53
   NADH + H+ + 7alpha,12alpha-Dihydroxy-5beta-cholestan-3-one → NAD + 3alpha,7alpha,12alpha-Trihydroxycoprostane  (cytosol)

8. 3alpha,7alpha,12alpha-Trihydroxy-5beta-cholestane:NADP+, EC 1.1.1.50, 1.1.1.53
   NADPH + H+ + 7alpha,12alpha-Dihydroxy-5beta-cholestan-3-one → NADP + 3alpha,7alpha,12alpha-Trihydroxycoprostane  (cytosol)

Subsystem: Primary bile acid biosynthesis